AGORA2 Salmonella enterica subsp enterica serovar Enteritidis str 53 407: Inositol phosphate metabolism
Organism: Salmonella enterica subsp enterica serovar Enteritidis str 53 407
12 reactions and 13 genes.

reaction | equation | compartment | EC | gene rule | PMID
D-2,3-Dikety 4-deoxy-epi-inisitol dehydratase | D-2,3-Diketo 4-deoxy-epi-inositol + H2O => 5-Deoxy glucuronic acid + H+ | cytosol | 3.7.1.22 | SEEE3407_RS26325 | -
1-Phosphatidyl-1D-Myo-Inositol-3, 4-Bisphosphate 4-Phosphohydrolase | H2O + 1-phosphatidyl-1D-myo-inositol 3,4-bisphosphate(5-) => 1-phosphatidyl-1D-myo-inositol 3-phosphate(3-) + phosphate | cytosol | 3.1.3.66 | SEEE3407_RS29545 | -
Phosphatidylinositol-3, 4, 5-Trisphosphate 3-Phosphatase | H2O + 1-phosphatidyl-1D-myo-inositol 3,4-bisphosphate(5-) => 1-phosphatidyl-1D-myo-inositol 4-phosphate(3-) + phosphate | cytosol | 3.1.3.67 | WP_000106848.1 | -
ATP:1-phosphatidyl-1D-myo-inositol-4-phosphate 5-phosphotransferase | ATP + 1-phosphatidyl-1D-myo-inositol 4-phosphate(3-) <=> ADP + H+ + phosphatidylinositol 4,5-bisphosphate | cytosol | - | WP_000818621.1 or WP_000983569.1 | -
Phosphatidylinositol-3,4,5-trisphosphate 3-phosphohydrolase | H2O + 1-phosphatidyl-1D-myo-inositol 3,4,5-trisphosphate(7-) <=> phosphatidylinositol 4,5-bisphosphate + phosphate | cytosol | - | WP_000948786.1 | -
Inositol-1, 3-Bisphosphate 3-Phosphatase | H2O + 1D-myo-Inositol 1,3-bisphosphate => 1D-myo-inositol 1-phosphate(2-) + phosphate | cytosol | 3.1.3.64 | WP_000106848.1 | -
Myo-Inositol 1-Phosphatase | H2O + 1D-myo-inositol 1-phosphate(2-) => myo-inositol + phosphate | cytosol | 3.1.3.25 | SEEE3407_RS27265 | -
Inositol-1, 4, 5-Trisphosphate 3-Kinase | ATP + 1D-myo-inositol 1,4,5-trisphosphate(6-) => ADP + H+ + 1D-myo-inositol 1,3,4,5-tetrakisphosphate(8-) | cytosol | - | SEEE3407_RS37120 or WP_000561676.1 | -
Inositol-3, 4-Bisphosphate 4-Phosphatase | H2O + 1D-myo-Inositol 3,4-bisphosphate => 1D-myo-inositol 3-phosphate(2-) + phosphate | cytosol | 3.1.3.66 | SEEE3407_RS29545 | -
Myo-Inositol 3-Phosphatase | H2O + 1D-myo-inositol 3-phosphate(2-) => myo-inositol + phosphate | cytosol | 3.1.3.25 | SEEE3407_RS27265 | -
Myo-Inositol 4-Phosphatase | H2O + 1D-myo-inositol 4-phosphate(2-) => myo-inositol + phosphate | cytosol | 3.1.3.25 | SEEE3407_RS27265 | -
myo-Inositol-hexakisphosphate 6-phosphohydrolase | H2O + myo-inositol hexakisphosphate(12-) <=> myo-inositol 1,3,4,5,6-pentakisphosphate(10-) + phosphate | cytosol | - | WP_001132983.1 or SEEE3407_RS46720 or SEEE3407_RS28365 or SEEE3407_RS37740 | -